Path2Models BMID000000141652: Tropane, piperidine and pyridine alkaloid biosynthesis
Organism: Nitrobacter hamburgensis (strain X14 / DSM 10229)
5 reactions and 5 genes.
The model assigns no subsystems; reactions are grouped by the KEGG pathway of their KEGG reaction, so a group may be only a fragment of its pathway. Arrows are two-way because the pipeline did not curate directions.

- 2-oxoglutarate + L-phenylalanine <-> keto-phenylpyruvate + L-glutamate in the intracellular. L-Phenylalanine:2-oxoglutarate aminotransferase (EC 2.6.1.1, 2.6.1.24, 2.6.1.42, 2.6.1.5, 2.6.1.57, 2.6.1.58, 2.6.1.60, 2.6.1.7, 2.6.1.9), encoded by Nham_0674 or Nham_1103 or MetaCyc_GHP7_1122_MONOMER.
- pyruvate + L-phenylalanine <-> keto-phenylpyruvate + L-alanine zwitterion in the intracellular. L-phenylalanine:pyruvate aminotransferase (EC 2.6.1.58), encoded by Nham_0674 or Nham_1103.
- H(+) + H2O + L-1-piperideine-6-carboxylate <-> allysine zwitterion in the intracellular. (S)-2-Amino-6-oxohexanoate hydro-lyase (spontaneous) (EC 1.4.1.18), no gene assigned.
- H2O + L-lysinium(1+) + NAD(+) <-> H(+) + NADH(2-) + NH4(+) + allysine zwitterion in the intracellular. L-Lysine:NAD+ 6-oxidoreductase (deaminating) (EC 1.4.1.18), no gene assigned.
- NH4(+) + sym-homospermidinium(3+) <-> 2 putrescine in the intracellular. putrescine:putrescine 4-aminobutyltransferase (ammonia-forming) (EC 2.5.1.44), encoded by Nham_3423 or MetaCyc_GHP7_3477_MONOMER.